One subsystem of AGORA2 Escherichia coli O157 str NCCP15739, a genome-scale metabolic model of Escherichia coli O157 str NCCP15739, version 2.01: 77 reactions and 47 genes.

- 2,3-cyclic UMP(1-) + H2O → 3-UMP(2-) + H+ in the cytosol. 2,3-Cyclic UMP 3-nucleotidohydrolase (EC 3.1.4.16), encoded by D809_RS0120325.
- 2,3-Cyclic CMP + H2O → 3-cmp + H+ in the cytosol. 2,3-Cyclic CMP 3-nucleotidohydrolase (EC 3.1.4.16), encoded by D809_RS0120325.
- 2,3-Cyclic AMP + H2O → 3-AMP(2-) + H+ in the cytosol. 2,3-Cyclic AMP 3-nucleotidohydrolase (EC 3.1.4.16), encoded by D809_RS0120325.
- 2,3-Cyclic GMP + H2O → 3-GMP + H+ in the cytosol. 2,3-Cyclic GMP 3-nucleotidohydrolase (EC 3.1.4.16), encoded by D809_RS0120325.
- AMP + ATP ⇌ 2 ADP in the cytosol. Adenylate Kinase (EC 2.7.4.3), encoded by 1317130.3.1212_17.peg.
- AMP + triphosphate(5-) ⇌ ADP + Diphosphate in the cytosol. adenylate kinase (Inorganic triphosphate) (EC 2.7.4.3), encoded by D809_RS0105975.
- AMP + GTP ⇌ ADP + GDP in the cytosol. Adentylate Kinase (GTP) (EC 2.7.4.10, 2.7.4.4), encoded by 1317130.3.1212_17.peg.
- ATP → 3,5-cyclic AMP(1-) + Diphosphate in the cytosol. Adenylate Cyclase (EC 4.6.1.1), encoded by (D809_RS0110805 or D809_RS0118630) or (D809_RS0110805 or D809_RS0118630).
- ADPribose + H2O → AMP + 2 H+ + alpha-D-Ribose 5-phosphate in the cytosol. ADPribose Diphosphatase (EC 3.6.1.13), encoded by D809_RS0110900.
- AMP + H2O → Adenine + alpha-D-Ribose 5-phosphate in the cytosol. AMP nucleosidase (EC 3.2.2.4), encoded by D809_RS0124600.
- Adenine + H2O + H+ → Hypoxanthine + Ammonium in the cytosol. adenine deaminase (EC 3.5.4.2), encoded by D809_RS0113095.
- H2O + Hypoxanthine + NAD+ → H+ + NADH + Xanthine in the cytosol. hypoxanthine dehydrogenase (EC 1.17.1.4), encoded by D809_RS0122605 or D809_RS0102930 or D809_RS0102935 or D809_RS0102940.
- phosphate + xanthosine ⇌ alpha-D-Ribose 1-phosphate + Xanthine in the cytosol. Purine-Nucleoside Phosphorylase (Xanthosine) (EC 2.4.2.-, 2.4.2.1), encoded by D809_RS0100585.
- Adenosine + phosphate ⇌ Adenine + alpha-D-Ribose 1-phosphate in the cytosol. Purine-Nucleoside Phosphorylase (Adenosine) (EC 2.4.2.1), encoded by D809_RS0100585.
- P(1),P(4)-bis(5-adenosyl) tetraphosphate(4-) + H2O → 2 ADP + 2 H+ in the cytosol. Ap4A hydrolase (EC 3.6.1.41), encoded by D809_RS0100965.
- H2O + adenosine 3,5-bismonophosphate(4-) → AMP + phosphate in the cytosol. 3, 5-Bisphosphate Nucleotidase (EC 3.1.3.7, 3.1.3.97), encoded by D809_RS0120330.
- ATP + Cytidine → ADP + CMP + H+ in the cytosol. ATPcytidine 5-Phosphotransferase (EC 2.7.1.213, 2.7.1.48), encoded by D809_RS0117645.
- Cytidine + GTP → CMP + GDP + H+ in the cytosol. cytidine kinase (GTP) (EC 2.7.1.213, 2.7.1.48), encoded by D809_RS0117645.
- ATP + CMP ⇌ ADP + CDP in the cytosol. Cytidylate Kinase (CMP) (EC 2.7.4.14, 2.7.4.25), encoded by D809_RS0106465.
- AMP + CTP ⇌ ADP + CDP in the cytosol. adenylate kinase (CTP), encoded by 1317130.3.1212_17.peg.
- ATP + CDP ⇌ ADP + CTP in the cytosol. Nucleoside-Diphosphate Kinase (ATP:CDP) (EC 2.7.4.6), encoded by D809_RS0108715.
- CTP + H2O + H+ → Ammonium + UTP in the cytosol. dCTP deaminase (EC 3.5.4.13), encoded by D809_RS0117640.
- ATP + Ammonium + UTP → ADP + CTP + 2 H+ + phosphate in the cytosol. CTP Synthase (NH3) (EC 6.3.4.2), encoded by D809_RS0102395.
- CTP + Reduced thioredoxin → dCTP + H2O + Oxidized thioredoxin in the cytosol. ribonucleoside-triphosphate reductase (CTP) (EC 1.17.4.2), encoded by D809_RS0120445.
- AMP + dCTP ⇌ ADP + dCDP in the cytosol. adenylate kinase (dCTP), encoded by 1317130.3.1212_17.peg.
- ATP + dCMP ⇌ ADP + dCDP in the cytosol. Cytidylate Kinase (dCMP) (EC 2.7.4.13, 2.7.4.14, 2.7.4.25), encoded by D809_RS0106465.
- ATP + dCDP ⇌ ADP + dCTP in the cytosol. Nucleoside-Diphosphate Kinase (ATP:dCDP) (EC 2.7.4.6), encoded by D809_RS0108715.
- dCTP + H2O + H+ → dUTP + Ammonium in the cytosol. dCTP deaminase (EC 3.5.4.13), encoded by D809_RS0117640.
- AMP + dUTP ⇌ ADP + dUDP in the cytosol. adenylate kinase (dUTP), encoded by 1317130.3.1212_17.peg.
- ATP + dUDP ⇌ ADP + dUTP in the cytosol. Nucleoside-Diphosphate Kinase (ATP:dUDP) (EC 2.7.4.6), encoded by D809_RS0108715.
- Cytidine + UTP → CMP + H+ + UDP in the cytosol. UTPcytidine 5-phosphotransferase (EC 2.7.1.48), encoded by D809_RS0117645.
- ATP + UDP ⇌ ADP + UTP in the cytosol. Nucleoside-Diphosphate Kinase (ATP:UDP) (EC 2.7.4.6), encoded by 1317130.3.1747_16.peg.
- Reduced thioredoxin + UTP → dUTP + H2O + Oxidized thioredoxin in the cytosol. ribonucleoside-triphosphate reductase (UTP) (EC 1.17.4.2), encoded by D809_RS0120445.
- AMP + UTP ⇌ ADP + UDP in the cytosol. Uridine triphosphate:AMP phosphotransferase (EC 2.7.4.10), encoded by 1317130.3.1212_17.peg.
- CDP + Reduced thioredoxin → dCDP + H2O + Oxidized thioredoxin in the cytosol. Ribonucleoside-Diphosphate Reductase (CDP) (EC 1.17.4.1), encoded by D809_RS0111965 or (D809_RS0101865 and D809_RS0101860 and D809_RS0101870) or D809_RS0111970.
- ATP + dGMP ⇌ ADP + dGDP in the cytosol. Deoxyguanylate Kinase (dGMP:ATP) (EC 2.7.4.12, 2.7.4.13, 2.7.4.8), encoded by D809_RS0119530 or D809_RS0116080.
- AMP + dGTP ⇌ ADP + dGDP in the cytosol. adenylate kinase (dGTP), encoded by 1317130.3.1212_17.peg.
- ATP + dGDP ⇌ ADP + dGTP in the cytosol. Nucleoside-Diphosphate Kinase (ATP:dGDP) (EC 2.7.4.6), encoded by D809_RS0108715.
- ATP + Deoxyuridine → ADP + dUMP + H+ in the cytosol. Deoxyuridine Kinase (ATP:Deoxyuridine) (EC 2.7.1.145, 2.7.1.21), encoded by D809_RS0121605.
- dUMP + 5,10-Methylenetetrahydrofolate → 7,8-Dihydrofolate + dTMP in the cytosol. Thymidylate Synthase (EC 2.1.1.45), encoded by 1317130.3.519_20.peg.
- ATP + dTMP → ADP + dTDP in the cytosol. DTMP Kinase (EC 2.7.4.12, 2.7.4.13, 2.7.4.9), encoded by D809_RS0114440.
- AMP + dTTP ⇌ ADP + dTDP in the cytosol. adenylate kinase (dTTP), encoded by 1317130.3.1212_17.peg.
- ATP + dTDP ⇌ ADP + dTTP in the cytosol. Nucleoside-Diphosphate Kinase (ATP:dTDP) (EC 2.7.4.6), encoded by D809_RS0108715.
- Deoxyuridine + phosphate ⇌ 2-Deoxy-D-ribose 1-phosphate + uracil in the cytosol. Deoxyuridine Phosphorylase (EC 2.4.2.1, 2.4.2.2, 2.4.2.3, 2.4.2.4), encoded by D809_RS0100585.
- Guanosine 3-diphosphate 5-triphosphate + H2O → H+ + phosphate + Guanosine 3,5-bis(diphosphate) in the cytosol. guanosine-5-triphosphate,3-diphosphate diphosphatase (EC 3.6.1.40), encoded by D809_RS0118495.
- H2O + Guanosine 3,5-bis(diphosphate) → GDP + Diphosphate in the cytosol. guanosine-3,5-bis(diphosphate) 3-diphosphatase (EC 3.1.7.2), encoded by D809_RS0102415 or D809_RS0119540.
- H2O + Inosine → Hypoxanthine + D-ribose in the cytosol. Inosine hydrolase (EC 3.2.2.8), encoded by D809_RS0112320 or D809_RS0100845.
- ATP + GDP ⇌ ADP + GTP in the cytosol. Nucleoside-Diphosphate Kinase (ATP:GDP) (EC 2.7.4.6), encoded by D809_RS0108715.
- dAMP(2-) + H2O → 2-deoxyadenosine + phosphate in the cytosol. 5-Nucleotidase (dAMP) (EC 3.1.3.5, 3.1.3.89), encoded by D809_RS0106005.
- 2-deoxyadenosine + H2O + H+ → Deoxyinosine + Ammonium in the cytosol. Deoxyadenosine Deaminase (EC 3.5.4.4), encoded by D809_RS0107540.
- AMP + H2O → Adenosine + phosphate in the cytosol. 5-Nucleotidase (AMP) (EC 3.1.3.5), encoded by D809_RS0106005.
- dGMP + H2O → Deoxyguanosine + phosphate in the cytosol. 5-Nucleotidase (dGMP) (EC 3.1.3.5, 3.1.3.89), encoded by D809_RS0106005.
- ADP + Reduced thioredoxin → dADP + H2O + Oxidized thioredoxin in the cytosol. Ribonucleoside-Diphosphate Reductase (ADP) (EC 1.17.4.1), encoded by D809_RS0111965 or (D809_RS0101870 and D809_RS0101860 and D809_RS0101865) or D809_RS0111970.
- AMP + dATP ⇌ ADP + dADP in the cytosol. adenylate kinase (dATP), encoded by 1317130.3.1212_17.peg.
- dATP + GMP ⇌ dADP + GDP in the cytosol. guanylate kinase (GMPdATP) (EC 2.7.4.8), encoded by D809_RS0116080 or D809_RS0119530.
- ATP + dADP ⇌ ADP + dATP in the cytosol. Nucleoside-Diphosphate Kinase (ATP:dADP) (EC 2.7.4.6), encoded by D809_RS0108715.
- ATP + dAMP(2-) ⇌ ADP + dADP in the cytosol. ATP:AMP Phosphotransferase Ec:2.7.4.11, encoded by D809_RS0105975.
- GDP + Reduced thioredoxin → dGDP + H2O + Oxidized thioredoxin in the cytosol. Ribonucleoside-Diphosphate Reductase (GDP) (EC 1.17.4.1), encoded by D809_RS0111965 or (D809_RS0101870 and D809_RS0101860 and D809_RS0101865) or D809_RS0111970.
- Reduced thioredoxin + UDP → dUDP + H2O + Oxidized thioredoxin in the cytosol. Ribonucleoside-Diphosphate Reductase (UDP) (EC 1.17.4.1), encoded by D809_RS0111965 or (D809_RS0101865 and D809_RS0101860 and D809_RS0101870) or D809_RS0111970.
- ATP + Reduced thioredoxin → dATP + H2O + Oxidized thioredoxin in the cytosol. ribonucleoside-triphosphate reductase (ATP) (EC 1.17.4.2), encoded by D809_RS0120445.
- GTP + Reduced thioredoxin → dGTP + H2O + Oxidized thioredoxin in the cytosol. ribonucleoside-triphosphate reductase (GTP) (EC 1.17.4.2), encoded by D809_RS0120445.
- ATP + H+ + sulfate → 5-adenylyl sulfate(2-) + Diphosphate in the cytosol. Sulfate Adenylyltransferase (EC 2.7.7.4), encoded by 1317130.3.438_9.peg or 1317130.3.439_10.peg.
- 5-adenylyl sulfate(2-) + ATP → ADP + H+ + Phosphoadenosine phosphosulfate in the cytosol. Adenylyl-Sulfate Kinase (EC 2.7.1.25), encoded by 1317130.3.437.peg.
- ATP + Thymidine → ADP + dTMP + H+ in the cytosol. Thymidine Kinase (ATP:Thymidine) (EC 2.7.1.145, 2.7.1.21), encoded by D809_RS0121605.
- ATP + UMP ⇌ ADP + UDP in the cytosol. UMP Kinase (EC 2.7.4.14, 2.7.4.22, 2.7.4.4), no gene assigned.
- L-aspartate + GTP + IMP → N6-(1,2-Dicarboxyethyl)-AMP + GDP + 2 H+ + phosphate in the cytosol. Adenylosuccinate Synthase (EC 6.3.4.4), encoded by 1317130.3.3121.peg.
- Cytidine + ITP(3-) → CMP + H+ + IDP(3-) in the cytosol. ITPcytidine 5-phosphotransferase (EC 2.7.4.14), encoded by D809_RS0106465.
- ATP + IDP(3-) ⇌ ADP + ITP(3-) in the cytosol. Nucleoside-Diphosphate Kinase (ATP:IDP) (EC 2.7.4.6), encoded by D809_RS0108715.
- ATP + GMP ⇌ ADP + GDP in the cytosol. Guanylate Kinase (GMP:ATP) (EC 2.7.4.8), encoded by D809_RS0116080 or D809_RS0119530.
- GMP + 2 H+ + NADPH → IMP + NADP+ + Ammonium in the cytosol. GMP Reductase (EC 1.7.1.7), encoded by 1317130.3.232.peg.
- H2O + IMP + NAD+ → H+ + NADH + Xanthosine 5-phosphate in the cytosol. IMP Dehydrogenase (EC 1.1.1.205), encoded by 1317130.3.1758_19.peg.
- ATP + L-glutamine + H2O + Xanthosine 5-phosphate → AMP + L-glutamate + GMP + 2 H+ + Diphosphate in the cytosol. GMP Synthase (EC 6.3.5.2), encoded by 1317130.3.1757_17.peg.
- GMP + H2O → Guanosine + phosphate in the cytosol. 5-Nucleotidase (GMP) (EC 3.1.3.5), encoded by D809_RS0106005.
- Guanosine + H2O → Guanine + D-ribose in the cytosol. Guanosine ribohydrolase (EC 3.2.2.1), encoded by D809_RS0112320 or D809_RS0100845.
- ATP + Guanosine → ADP + GMP + H+ in the cytosol. guanosine kinase (EC 2.7.1.73), encoded by D809_RS0105990.
- H2O + Xanthosine 5-phosphate → phosphate + xanthosine in the cytosol. 5-Nucleotidase (XMP) (EC 3.1.3.5), encoded by D809_RS0106005.
- H2O + xanthosine → D-ribose + Xanthine in the cytosol. Xanthosine hydrolase (EC 3.2.2.8), encoded by D809_RS0100845 or D809_RS0112320.

Subsystem: Nucleotide interconversion